AGORA2 Streptococcus pneumoniae GA40410: Terpenoid backbone biosynthesis
Organism: Streptococcus pneumoniae GA40410
9 reactions and 1 gene.

1. 1-deoxy-D-xylulose 5-phosphate synthase (DXPS), EC 4.1.3.37
   Glyceraldehyde 3-phosphate + H+ + Pyruvate => CO2 + 1-deoxy-D-xylulose 5-phosphate  (cytosol)

2. 1-deoxy-D-xylulose reductoisomerase (DXPRIi), EC 1.1.1.267
   1-deoxy-D-xylulose 5-phosphate + H+ + NADPH => 2-C-methyl-D-erythritol 4-phosphate + NADP+  (cytosol)

3. 2-C-methyl-D-erythritol 4-phosphate cytidylyltransferase (MEPCT), EC 2.7.7.60
   2-C-methyl-D-erythritol 4-phosphate + CTP + H+ => 4-(cytidine 5-diphospho)-2-C-methyl-D-erythritol + Diphosphate  (cytosol)
   Genes: CN43_RS09195

4. 4-(cytidine 5-diphospho)-2-C-methyl-D-erythritol kinase (CDPMEK), EC 2.7.1.148
   4-(cytidine 5-diphospho)-2-C-methyl-D-erythritol + ATP => 2-phospho-4-(cytidine 5-diphospho)-2-C-methyl-D-erythritol + ADP + H+  (cytosol)

5. 2-C-methyl-D-erythritol 2,4-cyclodiphosphate synthase (MECDPS), EC 4.6.1.12
   2-phospho-4-(cytidine 5-diphospho)-2-C-methyl-D-erythritol => 2-C-methyl-D-erythritol 2,4-cyclodiphosphate + CMP  (cytosol)

6. 2C-methyl-D-erythritol 2,4 cyclodiphosphate dehydratase (MECDPDH2), EC 1.17.7.1
   2-C-methyl-D-erythritol 2,4-cyclodiphosphate + NADH => 1-hydroxy-2-methyl-2-(E)-butenyl 4-diphosphate + H2O + NAD+  (cytosol)

7. 1-hydroxy-2-methyl-2-(E)-butenyl 4-diphosphate reductase (dmpp) (DMPPS), EC 1.17.1.2
   1-hydroxy-2-methyl-2-(E)-butenyl 4-diphosphate + H+ + NADH => Dimethylallyl diphosphate + H2O + NAD+  (cytosol)

8. prenyl transferase (PREN), EC 2.5.1.30
   Farnesyl diphosphate + 4 Isopentenyl diphosphate => all-trans-Heptaprenyl diphosphate + 4 Diphosphate  (cytosol)

9. all-trans-Heptaprenyltransferase (HETT), EC 2.5.1.90
   all-trans-Heptaprenyl diphosphate + Isopentenyl diphosphate => all-trans-Octaprenyl diphosphate + Diphosphate  (cytosol)